Organism: Bos taurus
Category: Metabolic
Propagated by homology from PW035819

## Summary
A triglyceride (TG, triacylglycerol, TAG, or triacylglyceride) is an ester derived from glycerol and three fatty acids. Triglycerides are the main constituents of body fat in humans and other animals, as well as vegetable fat. They are also present in the blood to enable the bidirectional transference of adipose fat and blood glucose from the liver, and are a major component of human skin oils (Wikipedia). De novo biosynthesis of triglycerides is also known as the phosphatidic acid pathway, and it is mainly associated with the liver and adipose tissue. All membrane-localized enzymes are coloured dark green in the image. First, dihydroxyacetone phosphate (or glycerone phosphate) from glycolysis is used by the cytosolic enzyme glycerol-3-phosphate dehydrogenase [NAD(+)] to synthesize sn-glycerol 3-phosphate. Second, the mitochondrial outer membrane enzyme glycerol-3-phosphate acyltransferase esterifies an acyl-group to the sn-1 position of sn-glycerol 3-phosphate to form 1-acyl-sn-glycerol 3-phosphate (lysophosphatidic acid or LPA). The next three steps are localized to the endoplasmic reticulum membrane. The enzyme 1-acyl-sn-glycerol-3-phosphate acyltransferase converts LPA into phosphatidic acid (1,2-diacyl-sn-glycerol 3-phosphate) by esterifying an acyl-group to the sn-2 position of the glycerol backbone. Next, magnesium-dependent phosphatidate phosphatase catalyzes the conversion of phosphatidic acid into diacylglycerol. Last, the enzyme diacylglycerol O-acyltransferase synthesizes triacylglycerol from diacylglycerol and a fatty acyl-CoA.

## Steps
1. NADH + Dihydroxyacetone phosphate + Hydrogen Ion => NAD + Glycerol 3-phosphate; enzyme: Glycerol-3-phosphate dehydrogenase [NAD(+)], cytoplasmic (GPD1)
2. Meadoyl-CoA + Glycerol 3-phosphate => Coenzyme A + LPA(20:3(5Z,8Z,11Z)/0:0); enzyme: Dihydroxyacetone phosphate acyltransferase (GNPAT)
3. Transport: LPA(20:3(5Z,8Z,11Z)/0:0) [Mitochondrial Outer Membrane] => LPA(20:3(5Z,8Z,11Z)/0:0) [Endoplasmic Reticulum Membrane]
4. Dihomo-gamma-Linolenoyl-CoA + LPA(20:3(5Z,8Z,11Z)/0:0) => Coenzyme A + PA(20:3(5Z,8Z,11Z)/20:3(8Z,11Z,14Z)); enzyme: 1-acyl-sn-glycerol-3-phosphate acyltransferase alpha (AGPAT1)
5. Water + PA(20:3(5Z,8Z,11Z)/20:3(8Z,11Z,14Z)) => DG(20:3(5Z,8Z,11Z)/20:3(8Z,11Z,14Z)/0:0) + Phosphate; enzyme: Lipin 1 (LPIN1)
6. Clupanodonoyl-CoA + DG(20:3(5Z,8Z,11Z)/20:3(8Z,11Z,14Z)/0:0) => Coenzyme A + TG(20:3(5Z,8Z,11Z)/20:3(8Z,11Z,14Z)/22:5(7Z,10Z,13Z,16Z,19Z)); enzyme: Diacylglycerol O-acyltransferase 1 (DGAT1)

## Linked pathways
Glycolysis via Dihydroxyacetone phosphate

## Proteins
Glycerol-3-phosphate dehydrogenase [NAD(+)], cytoplasmic (GPD1, Q5EA88); Dihydroxyacetone phosphate acyltransferase (GNPAT, A4IF87); Lipin 1 (LPIN1, E1BPE8); Diacylglycerol O-acyltransferase 1 (DGAT1, Q8MK44); 1-acyl-sn-glycerol-3-phosphate acyltransferase alpha (AGPAT1, Q95JH2)

## Metabolites
Clupanodonoyl-CoA; Coenzyme A; DG(20:3(5Z,8Z,11Z)/20:3(8Z,11Z,14Z)/0:0); Dihomo-gamma-Linolenoyl-CoA; Dihydroxyacetone phosphate; Glycerol 3-phosphate; Hydrogen Ion; LPA(20:3(5Z,8Z,11Z)/0:0); Meadoyl-CoA; NAD; NADH; PA(20:3(5Z,8Z,11Z)/20:3(8Z,11Z,14Z)); Phosphate; TG(20:3(5Z,8Z,11Z)/20:3(8Z,11Z,14Z)/22:5(7Z,10Z,13Z,16Z,19Z)); Water

## References
PMID 8944226

Pathway: De Novo Triacylglycerol Biosynthesis TG(20:3(5Z,8Z,11Z)/20:3(8Z,11Z,14Z)/22:5(7Z,10Z,13Z,16Z,19Z)) (SMP0076614, PW077630)